AGORA2 Escherichia coli 96 0939: Glutamate metabolism
Organism: Escherichia coli 96 0939
12 reactions and 20 genes.

1. D-Glutamate hydro-lyase (cyclizing) (GLUHL)
   D-Glutamate <-> 5-Oxo-D-proline + H2O  (cytosol)
   Genes: BE40_RS08820

2. glutamate racemase (GLUR), EC 5.1.1.3
   D-Glutamate <-> L-glutamate  (cytosol)
   Genes: 1005412.3.4987.peg

3. 4-aminobutyrate transaminase (ABTAr), EC 2.6.1.19
   4-Aminobutanoate + 2-Oxoglutarate <-> L-glutamate + Succinic semialdehyde  (cytosol)
   Genes: BE40_RS16210 or BE40_RS08645

4. L-Alanine Transaminase (ALATA_L), EC 2.6.1.2
   2-Oxoglutarate + L-alanine <-> L-glutamate + Pyruvate  (cytosol)
   Genes: 1005412.3.3114.peg

5. ATP:L-glutamate 1-phosphotransferase (G1PT)
   ATP + L-glutamate + H+ <-> ADP + L-Glutamyl 1-phosphate  (cytosol)
   Genes: BE40_RS07320 or WP_001301560.1

6. Glutamine Synthetase (GLNS), EC 6.3.1.2
   ATP + L-glutamate + Ammonium -> ADP + L-glutamine + H+ + phosphate  (cytosol)
   Genes: 1005412.3.4869_18.peg

7. glutaminase (GLUN), EC 1.4.1.13, 1.4.7.1, 3.5.1.2, 3.5.1.38, 4.3.3.6, 6.3.4.2, 6.3.5.2, 6.3.5.4, 6.3.5.5
   L-glutamine + H2O -> L-glutamate + Ammonium  (cytosol)
   Genes: 1005412.3.2066.peg or 1005412.3.746.peg

8. Glutamate Decarboxylase (GLUDC), EC 4.1.1.15
   L-glutamate + H+ -> 4-Aminobutanoate + CO2  (cytosol)
   Genes: (BE40_RS04410 or BE40_RS15515) or (WP_001295380.1 or WP_000978640.1)

9. L-Glutamate:NADP+ oxidoreductase (transaminating) (GLUOX), EC 1.4.1.13
   2 L-glutamate + NADP+ <-> 2-Oxoglutarate + L-glutamine + H+ + NADPH  (cytosol)
   Genes: (BE40_RS08765 or BE40_RS05910) and BE40_RS05915

10. glutamate synthase (NADH2) (GLUSx), EC 1.4.1.13
   2-Oxoglutarate + L-glutamine + H+ + NADH -> 2 L-glutamate + NAD+  (cytosol)
   Genes: 1005412.3.4126_1.peg or 1005412.3.4127_2.peg

11. 1-pyrroline-5-carboxylate dehydrogenase (P5CD), EC 1.5.1.12
   1-Pyrroline-5-carboxylate + 2 H2O + NAD+ -> L-glutamate + H+ + NADH  (cytosol)
   Genes: BE40_RS19025

12. 1-pyrroline-5-carboxylate dehydrogenase (PUTA3), EC 1.5.1.12
   L-Glutamate 5-semialdehyde + H2O + NAD+ -> L-glutamate + 2 H+ + NADH  (cytosol)
   Genes: BE40_RS19025

Genes: BE40_RS16210, BE40_RS08645, 1005412.3.3114.peg, BE40_RS07320, WP_001301560.1, 1005412.3.4869_18.peg, BE40_RS04410, BE40_RS15515, WP_001295380.1, WP_000978640.1, BE40_RS08820, 1005412.3.2066.peg, 1005412.3.746.peg, BE40_RS08765, BE40_RS05910, BE40_RS05915, 1005412.3.4987.peg, 1005412.3.4126_1.peg, 1005412.3.4127_2.peg, BE40_RS19025